coenzyme B biosynthesis in an organism or community that the file does not name
Subsystem of GCF_000154205.1_ASM15420v1_genomic (zimmmermann-kogadeeva-group/GEMsembler), a genome-scale metabolic model of an organism or community that the file does not name. It holds 11 reactions and 2 genes.

1. acetyl-CoA:2-oxoglutarate C-acetyltransferase (thioester-hydrolysing, carboxymethyl forming), EC 2.3.3.14, 4.1.3.21
   H+ + CoA + Homocitrate ⇌ H2O + 2-Oxoglutarate + Acetyl-CoA  (cytosol)
   Genes: NZ_DS362240.1_1545_3032
   MetaNetX MNXR106445

2. Isocitrate:NAD+ oxidoreductase (decarboxylating), EC 1.1.1.286, 1.1.1.41
   NAD + Isocitrate → CO2 + NADH + 2-Oxoglutarate  (cytosol)
   Genes: NZ_DS362242.1_131651_130515
   KEGG R00709; MetaNetX MNXR100782

3. (1R,2S)-1-hydroxybutane-1,2,4-tricarboxylate:NAD+ oxidoreductase (decarboxylating), EC 1.1.1.87, 1.1.1.286
   NAD + Homoisocitrate → CO2 + NADH + 2-Oxoadipate  (cytosol)
   KEGG R01934; MetaNetX MNXR107239

4. 2-Hydroxybutane-1,2,4-tricarboxylate hydro-lyase, EC 4.2.1.114
   Homocitrate ⇌ H2O + cis-Homoaconitate  (cytosol)
   MetaNetX MNXR108174

5. Homoisocitrate hydro-lyase, EC 4.2.1.114
   Homoisocitrate ⇌ H2O + cis-Homoaconitate  (cytosol)
   KEGG R04371; MetaNetX MNXR100552

6. (R)-(homo)2citrate dehydratase, EC 4.2.1.114
   (R)-(homo)2citrate ⇌ H2O + cis-(homo)2aconitate  (cytosol)
   KEGG R10392; MetaNetX MNXR104018

7. cis-(homo)2aconitate hydrolase, EC 4.2.1.114
   H2O + cis-(homo)2aconitate ⇌ (-)threo-iso(homo)2citrate  (cytosol)
   KEGG R10393; MetaNetX MNXR96661

8. (R)-(homo)3citrate dehydratase, EC 4.2.1.114
   (R)-(homo)3citrate ⇌ H2O + cis-(homo)3aconitate  (cytosol)
   KEGG R10395; MetaNetX MNXR104019

9. cis-(homo)3aconitate hydrolase, EC 4.2.1.114
   H2O + cis-(homo)3aconitate ⇌ (-)threo-iso(homo)3citrate  (cytosol)
   MetaNetX MNXR96662

10. Isocitrate:NAD+ oxidoreductase (decarboxylating), EC 1.1.1.87, 1.1.1.286
   NAD + D-threo-Isocitric acid → CO2 + NADH + 2-Oxoglutarate  (cytosol)

11. Isocitrate:NAD+ oxidoreductase (decarboxylating), EC 1.1.1.87, 1.1.1.286
   NAD + D-erythro-Isocitric acid → CO2 + NADH + 2-Oxoglutarate  (cytosol)

Genes: NZ_DS362240.1_1545_3032, NZ_DS362242.1_131651_130515